Phagosome in Saccharomyces cerevisiae S288C
Subsystem of The Consensus Genome-Scale Metabolic Model of Yeast (SystemsBioinformatics/pub-data), a genome-scale metabolic model of Saccharomyces cerevisiae S288C. It holds 18 reactions and 17 genes.

1. phosphatidylinositol 3-kinase (1-16:0, 2-16:1), vacuolar membrane (r_2852), EC 2.7.1.137, 2.7.11.1
   H+ + 1-phosphatidyl-1D-myo-inositol (1-16:0, 2-16:1) + ATP => ADP + 1-phosphatidyl-1D-myo-inositol 3-phosphate (1-16:0, 2-16:1)  (vacuolar membrane)
   Genes: VPS15 [YBR097W] and VPS34 [YLR240W]
   Note: NOTES: model.S(1658,1536) curated (PR #222)

2. PI 3-P 5-kinase (1-16:0, 2-16:1), vacuolar membrane (r_2876), EC 2.7.1.150
   H+ + ATP + 1-phosphatidyl-1D-myo-inositol 3-phosphate (1-16:0, 2-16:1) => ADP + 1-phosphatidyl-1D-myo-inositol 3,5-bisphosphate (1-16:0, 2-16:1)  (vacuolar membrane)
   Genes: FAB1 [YFR019W]
   Note: NOTES: model.S(1658,1560) curated (PR #222)

3. phosphatidylinositol 3-kinase (1-16:1, 2-16:1), vacuolar membrane (r_2853), EC 2.7.1.137, 2.7.11.1
   H+ + ATP + 1-phosphatidyl-1D-myo-inositol (1-16:1, 2-16:1) => ADP + 1-phosphatidyl-1D-myo-inositol 3-phosphate (1-16:1, 2-16:1)  (vacuolar membrane)
   Genes: VPS15 [YBR097W] and VPS34 [YLR240W]
   Note: NOTES: model.S(1658,1537) curated (PR #222)

4. PI 3-P 5-kinase (1-16:1, 2-16:1), vacuolar membrane (r_2877), EC 2.7.1.150
   H+ + ATP + 1-phosphatidyl-1D-myo-inositol 3-phosphate (1-16:1, 2-16:1) => ADP + 1-phosphatidyl-1D-myo-inositol 3,5-bisphosphate (1-16:1, 2-16:1)  (vacuolar membrane)
   Genes: FAB1 [YFR019W]
   Note: NOTES: model.S(1658,1561) curated (PR #222)

5. phosphatidylinositol 3-kinase (1-18:0, 2-16:1), vacuolar membrane (r_2854), EC 2.7.1.137, 2.7.11.1
   H+ + ATP + 1-phosphatidyl-1D-myo-inositol (1-18:0, 2-16:1) => ADP + 1-phosphatidyl-1D-myo-inositol 3-phosphate (1-18:0, 2-16:1)  (vacuolar membrane)
   Genes: VPS15 [YBR097W] and VPS34 [YLR240W]
   Note: NOTES: model.S(1658,1538) curated (PR #222)

6. PI 3-P 5-kinase (1-18:0, 2-16:1), vacuolar membrane (r_2878), EC 2.7.1.150
   H+ + ATP + 1-phosphatidyl-1D-myo-inositol 3-phosphate (1-18:0, 2-16:1) => ADP + 1-phosphatidyl-1D-myo-inositol 3,5-bisphosphate (1-18:0, 2-16:1)  (vacuolar membrane)
   Genes: FAB1 [YFR019W]
   Note: NOTES: model.S(1658,1562) curated (PR #222)

7. phosphatidylinositol 3-kinase (1-18:1, 2-16:1), vacuolar membrane (r_2855), EC 2.7.1.137, 2.7.11.1
   H+ + ATP + 1-phosphatidyl-1D-myo-inositol (1-18:1, 2-16:1) => ADP + 1-phosphatidyl-1D-myo-inositol 3-phosphate (1-18:1, 2-16:1)  (vacuolar membrane)
   Genes: VPS15 [YBR097W] and VPS34 [YLR240W]
   Note: NOTES: model.S(1658,1539) curated (PR #222)

8. PI 3-P 5-kinase (1-18:1, 2-16:1), vacuolar membrane (r_2879), EC 2.7.1.150
   H+ + ATP + 1-phosphatidyl-1D-myo-inositol 3-phosphate (1-18:1, 2-16:1) => ADP + 1-phosphatidyl-1D-myo-inositol 3,5-bisphosphate (1-18:1, 2-16:1)  (vacuolar membrane)
   Genes: FAB1 [YFR019W]
   Note: NOTES: model.S(1658,1563) curated (PR #222)

9. phosphatidylinositol 3-kinase (1-16:0, 2-18:1), vacuolar membrane (r_2856), EC 2.7.1.137, 2.7.11.1
   H+ + ATP + 1-phosphatidyl-1D-myo-inositol (1-16:0, 2-18:1) => ADP + 1-phosphatidyl-1D-myo-inositol 3-phosphate (1-16:0, 2-18:1)  (vacuolar membrane)
   Genes: VPS15 [YBR097W] and VPS34 [YLR240W]
   Note: NOTES: model.S(1658,1540) curated (PR #222)

10. PI 3-P 5-kinase (1-16:0, 2-18:1), vacuolar membrane (r_2880), EC 2.7.1.150
   H+ + ATP + 1-phosphatidyl-1D-myo-inositol 3-phosphate (1-16:0, 2-18:1) => ADP + 1-phosphatidyl-1D-myo-inositol 3,5-bisphosphate (1-16:0, 2-18:1)  (vacuolar membrane)
   Genes: FAB1 [YFR019W]
   Note: NOTES: model.S(1658,1564) curated (PR #222)

11. phosphatidylinositol 3-kinase (1-16:1, 2-18:1), vacuolar membrane (r_2857), EC 2.7.1.137, 2.7.11.1
   H+ + ATP + 1-phosphatidyl-1D-myo-inositol (1-16:1, 2-18:1) => ADP + 1-phosphatidyl-1D-myo-inositol 3-phosphate (1-16:1, 2-18:1)  (vacuolar membrane)
   Genes: VPS15 [YBR097W] and VPS34 [YLR240W]
   Note: NOTES: model.S(1658,1541) curated (PR #222)

12. PI 3-P 5-kinase (1-16:1, 2-18:1), vacuolar membrane (r_2881), EC 2.7.1.150
   H+ + ATP + 1-phosphatidyl-1D-myo-inositol 3-phosphate (1-16:1, 2-18:1) => ADP + 1-phosphatidyl-1D-myo-inositol 3,5-bisphosphate (1-16:1, 2-18:1)  (vacuolar membrane)
   Genes: FAB1 [YFR019W]
   Note: NOTES: model.S(1658,1565) curated (PR #222)

13. phosphatidylinositol 3-kinase (1-18:0, 2-18:1), vacuolar membrane (r_2858), EC 2.7.1.137, 2.7.11.1
   H+ + ATP + 1-phosphatidyl-1D-myo-inositol (1-18:0, 2-18:1) => ADP + 1-phosphatidyl-1D-myo-inositol 3-phosphate (1-18:0, 2-18:1)  (vacuolar membrane)
   Genes: VPS15 [YBR097W] and VPS34 [YLR240W]
   Note: NOTES: model.S(1658,1542) curated (PR #222)

14. PI 3-P 5-kinase (1-18:0, 2-18:1), vacuolar membrane (r_2882), EC 2.7.1.150
   H+ + ATP + 1-phosphatidyl-1D-myo-inositol 3-phosphate (1-18:0, 2-18:1) => ADP + 1-phosphatidyl-1D-myo-inositol 3,5-bisphosphate (1-18:0, 2-18:1)  (vacuolar membrane)
   Genes: FAB1 [YFR019W]
   Note: NOTES: model.S(1658,1566) curated (PR #222)

15. phosphatidylinositol 3-kinase (1-18:1, 2-18:1), vacuolar membrane (r_2859), EC 2.7.1.137, 2.7.11.1
   H+ + ATP + 1-phosphatidyl-1D-myo-inositol (1-18:1, 2-18:1) => ADP + 1-phosphatidyl-1D-myo-inositol 3-phosphate (1-18:1, 2-18:1)  (vacuolar membrane)
   Genes: VPS15 [YBR097W] and VPS34 [YLR240W]
   Note: NOTES: model.S(1658,1543) curated (PR #222)

16. PI 3-P 5-kinase (1-18:1, 2-18:1), vacuolar membrane (r_2883), EC 2.7.1.150
   H+ + ATP + 1-phosphatidyl-1D-myo-inositol 3-phosphate (1-18:1, 2-18:1) => ADP + 1-phosphatidyl-1D-myo-inositol 3,5-bisphosphate (1-18:1, 2-18:1)  (vacuolar membrane)
   Genes: FAB1 [YFR019W]
   Note: NOTES: model.S(1658,1567) curated (PR #222)

17. V-ATPase, Golgi (r_1085), EC 3.1.-.-, 3.6.3.14
   ATP [cytoplasm] + H+ [cytoplasm] + H2O [cytoplasm] => ADP [cytoplasm] + 2 H+ [Golgi] + phosphate [cytoplasm]
   Genes: VMA2 [YBR127C] and VMA1 [YDL185W] and VMA3 [YEL027W] and VMA8 [YEL051W] and VMA7 [YGR020C] and VMA16 [YHR026W] and VMA10 [YHR039C-A] and VMA5 [YKL080W] and VMA6 [YLR447C] and STV1 [YMR054W] and VMA4 [YOR332W] and VMA11 [YPL234C] and VMA13 [YPR036W]

18. V-ATPase, vacuole (r_1086), EC 3.1.-.-, 3.6.3.14
   ATP [cytoplasm] + H+ [cytoplasm] + H2O [cytoplasm] => ADP [cytoplasm] + 2 H+ [vacuole] + phosphate [cytoplasm]
   Genes: VMA2 [YBR127C] and VMA1 [YDL185W] and VMA3 [YEL027W] and VMA8 [YEL051W] and VMA7 [YGR020C] and VMA16 [YHR026W] and VMA10 [YHR039C-A] and VMA5 [YKL080W] and VMA6 [YLR447C] and VPH1 [YOR270C] and VMA4 [YOR332W] and VMA11 [YPL234C] and VMA13 [YPR036W]